A KEGG organism pathway
Organism: Mycolicibacterium moriokaense (Prokaryotes > Bacteria > Actinomycetota > Mycolicibacterium) (part 4 of 10)
The steps and any description are KEGG's general ones. This genome's genes are matched to them by orthology.

[Reaction sequence 34]
Step 1: Sulfate <=> Adenylyl sulfate. ATP + Sulfate <=> Diphosphate + Adenylyl sulfate (R00529, EC 2.7.7.4). Catalysed by bifunctional enzyme CysN/CysC: cysNC (MMOR_21810), MMOR_61270; sulfate adenylyltransferase subunit 1: MMOR_00180; sulfate adenylyltransferase subunit 2: MMOR_00170, cysD (MMOR_21800), MMOR_61260.
Step 2: Adenylyl sulfate <=> 3'-Phosphoadenylyl sulfate. ATP + Adenylyl sulfate <=> ADP + 3'-Phosphoadenylyl sulfate (R00509, EC 2.7.1.25). Catalysed by adenylylsulfate kinase: MMOR_00200; bifunctional enzyme CysN/CysC: cysNC, MMOR_61270.
Step 3: 3'-Phosphoadenylyl sulfate <=> Sulfite. Thioredoxin + 3'-Phosphoadenylyl sulfate <=> Thioredoxin disulfide + Sulfite + Adenosine 3',5'-bisphosphate (R02021, EC 1.8.4.8). Catalysed by phosphoadenosine phosphosulfate reductase: cysH (MMOR_27430).
Step 4: Sulfite <=> Hydrogen sulfide. Hydrogen sulfide + 3 NADP+ + 3 H2O <=> Sulfite + 3 NADPH + 3 H+ (R00858, EC 1.8.1.2). Catalysed by sulfite reductase (NADPH) flavoprotein alpha-component: MMOR_36440. Alternatively: Hydrogen sulfide + 6 Oxidized ferredoxin + 3 H2O <=> Sulfite + 6 Reduced ferredoxin + 6 H+ (R00859, EC 1.8.7.1). Catalysed by sulfite reductase (ferredoxin): MMOR_27440.

[Reaction sequence 35]
Step 1: Acetyl-CoA <=> Malonyl-CoA. ATP + Acetyl-CoA + HCO3- <=> ADP + Orthophosphate + Malonyl-CoA (R00742, EC 6.4.1.2). Catalysed by acetyl-CoA carboxylase biotin carboxyl carrier protein: MMOR_50670; acetyl-CoA/propionyl-CoA/long-chain acyl-CoA carboxylase, biotin carboxylase, biotin carboxyl carrier protein: MMOR_51410; acetyl-CoA/propionyl-CoA carboxylase carboxyl transferase subunit: MMOR_29420.
Step 2: Malonyl-CoA <=> Malonyl-[acyl-carrier protein]. Malonyl-CoA + Acyl-carrier protein <=> CoA + Malonyl-[acyl-carrier protein] (R01626, EC 2.3.1.39, 2.3.1.-). Catalysed by [acyl-carrier-protein] S-malonyltransferase: fabD (MMOR_29460), fabD2 (MMOR_54680); fatty acid synthase, bacteria type: MMOR_24470.
Step 3: From the substrate of step 1: Acetyl-CoA <=> Acetyl-[acyl-carrier protein]. Acetyl-CoA + Acyl-carrier protein <=> CoA + Acetyl-[acyl-carrier protein] (R01624, EC 2.3.1.-). Catalysed by fatty acid synthase, bacteria type: MMOR_24470.
Step 4: Acetyl-[acyl-carrier protein] + Malonyl-[acyl-carrier protein] <=> Acetoacetyl-[acp]. Reaction R04355 (MMOR_24470), as in step 1 of reaction sequence 1.
- Alternative to steps 3-4: Acetyl-CoA + Malonyl-[acyl-carrier protein] <=> Acetoacetyl-[acp]. Acetyl-CoA + Malonyl-[acyl-carrier protein] <=> Acetoacetyl-[acp] + CoA + CO2 (R10707, EC 2.3.1.180). Catalysed by 3-oxoacyl-[acyl-carrier-protein] synthase III: MMOR_48250, MMOR_48260, MMOR_53590.

[Reaction sequence 36]
Step 1: L-Glutamate + L-Cysteine <=> gamma-L-Glutamyl-L-cysteine. ATP + L-Glutamate + L-Cysteine <=> ADP + Orthophosphate + gamma-L-Glutamyl-L-cysteine (R00894, EC 6.3.2.2). Catalysed by glutamate---cysteine ligase: egtA (MMOR_09280); glutamate---cysteine ligase / carboxylate-amine ligase: MMOR_15670, MMOR_59530.
Step 2: New starting compound: L-Histidine <=> Hercynine. L-Histidine + 3 S-Adenosyl-L-methionine + H+ <=> Hercynine + 3 S-Adenosyl-L-homocysteine (R01169, EC 2.1.1.44). Catalysed by L-histidine Nalpha-methyltransferase: egtD (MMOR_09310).
Step 3: gamma-L-Glutamyl-L-cysteine + Hercynine <=> gamma-L-Glutamyl-S-(hercyn-2-yl)-L-cysteine S-oxide. Hercynine + gamma-L-Glutamyl-L-cysteine + Oxygen <=> gamma-L-Glutamyl-S-(hercyn-2-yl)-L-cysteine S-oxide + H2O (R11013, EC 1.14.99.50). Catalysed by gamma-glutamyl hercynylcysteine S-oxide synthase: egtB (MMOR_09290).
Step 4: gamma-L-Glutamyl-S-(hercyn-2-yl)-L-cysteine S-oxide <=> S-(Hercyn-2-yl)-L-cysteine S-oxide. gamma-L-Glutamyl-S-(hercyn-2-yl)-L-cysteine S-oxide + H2O <=> S-(Hercyn-2-yl)-L-cysteine S-oxide + L-Glutamate (R11021, EC 3.5.1.118). Catalysed by gamma-glutamyl hercynylcysteine S-oxide hydrolase: egtC (MMOR_09300).
Step 5: S-(Hercyn-2-yl)-L-cysteine S-oxide <=> Ergothioneine. S-(Hercyn-2-yl)-L-cysteine S-oxide + Reduced acceptor <=> Ergothioneine + Pyruvate + Ammonia + Acceptor (R11023, EC 4.4.1.36). Catalysed by hercynylcysteine S-oxide lyase: egtE (MMOR_09320).

[Reaction sequence 37]
Step 1: Decaprenol phosphate + UDP-N-acetyl-D-glucosamine <=> GlcNAc-pyrophosphoryldecaprenol. UDP-N-acetyl-D-glucosamine + Decaprenol phosphate <=> UMP + GlcNAc-pyrophosphoryldecaprenol (R12075, EC 2.7.8.35). Catalysed by UDP-GlcNAc:undecaprenyl-phosphate/decaprenyl-phosphate GlcNAc-1-phosphate transferase: wecA (MMOR_22180).
Step 2: GlcNAc-pyrophosphoryldecaprenol + dTDP-L-rhamnose <=> Rhamnosyl-N-acetyl-glucosaminyl-decaprenyl diphosphate. dTDP-L-rhamnose + GlcNAc-pyrophosphoryldecaprenol <=> dTDP + Rhamnosyl-N-acetyl-glucosaminyl-decaprenyl diphosphate (R12077, EC 2.4.1.289). Catalysed by N-acetylglucosaminyl-diphospho-decaprenol L-rhamnosyltransferase: MMOR_51250.
Step 3: Rhamnosyl-N-acetyl-glucosaminyl-decaprenyl diphosphate + UDP-alpha-D-galactofuranose <=> Glycolipid 3. UDP-alpha-D-galactofuranose + Rhamnosyl-N-acetyl-glucosaminyl-decaprenyl diphosphate <=> UDP + Glycolipid 3 (R12078, EC 2.4.1.287). Catalysed by rhamnopyranosyl-N-acetylglucosaminyl-diphospho-decaprenol beta-1,3/1,4-galactofuranosyltransferase: MMOR_08030.
Step 4: Glycolipid 3 <=> Glycolipid 4. UDP-alpha-D-galactofuranose + Glycolipid 3 <=> UDP + Glycolipid 4 (R12079, EC 2.4.1.287). Catalysed by rhamnopyranosyl-N-acetylglucosaminyl-diphospho-decaprenol beta-1,3/1,4-galactofuranosyltransferase: MMOR_08030.
Step 5: Glycolipid 4 <=> Glycolipid 5. UDP-alpha-D-galactofuranose + Glycolipid 4 <=> UDP + Glycolipid 5 (R12080, EC 2.4.1.288). Catalysed by galactofuranosylgalactofuranosylrhamnosyl-N-acetylglucosaminyl-diphospho-decaprenol beta-1,5/1,6-galactofuranosyltransferase: glfT2 (MMOR_07740).

[Reaction sequence 38]
Step 1: L-Glutamate <=> 4-Aminobutanoate. L-Glutamate <=> 4-Aminobutanoate + CO2 (R00261, EC 4.1.1.15). Catalysed by glutamate decarboxylase: MMOR_53070.
Step 2: 4-Aminobutanoate <=> Succinate semialdehyde. 4-Aminobutanoate + 2-Oxoglutarate <=> Succinate semialdehyde + L-Glutamate (R01648, EC 2.6.1.19). Catalysed by 4-aminobutyrate aminotransferase / (S)-3-amino-2-methylpropionate transaminase / 5-aminovalerate transaminase: gabT (MMOR_39140).
Step 3: Succinate semialdehyde <=> Succinate. Succinate semialdehyde + NAD+ + H2O <=> Succinate + NADH + H+ (R00713, EC 1.2.1.16). Catalysed by succinate-semialdehyde dehydrogenase / glutarate-semialdehyde dehydrogenase: MMOR_16130, MMOR_19390. Alternatively: Succinate semialdehyde + NADP+ + H2O <=> Succinate + NADPH + H+ (R00714, EC 1.2.1.16, 1.2.1.79). Catalysed by succinate-semialdehyde dehydrogenase / glutarate-semialdehyde dehydrogenase: MMOR_16130, MMOR_19390.

[Reaction sequence 39]
Step 1: IMP <=> N6-(1,2-Dicarboxyethyl)-AMP. GTP + IMP + L-Aspartate <=> GDP + Orthophosphate + N6-(1,2-Dicarboxyethyl)-AMP (R01135, EC 6.3.4.4). Catalysed by adenylosuccinate synthase: purA (MMOR_60260).
Step 2: N6-(1,2-Dicarboxyethyl)-AMP <=> AMP. N6-(1,2-Dicarboxyethyl)-AMP <=> Fumarate + AMP (R01083, EC 4.3.2.2). Catalysed by adenylosuccinate lyase: purB.
Step 3: AMP <=> ADP. ATP + AMP <=> 2 ADP (R00127, EC 2.7.4.3). Catalysed by adenylate kinase: adk (MMOR_53650).
Step 4: ADP <=> ATP. ATP + NDP <=> ADP + Nucleoside triphosphate (R00331, EC 2.7.4.6). Catalysed by nucleoside-diphosphate kinase: ndk.

[Reaction sequence 40]
Step 1: alpha-D-Glucose <=> alpha-D-Glucose 6-phosphate. Reaction R01786 (MMOR_54670), as in step 1 of reaction sequence 9. Alternatively: Reaction R02189 (MMOR_40000), as in step 1 of reaction sequence 9.
Step 2: alpha-D-Glucose 6-phosphate <=> D-Glucose 1-phosphate. D-Glucose 1-phosphate <=> alpha-D-Glucose 6-phosphate (R00959, EC 5.4.2.2). Catalysed by phosphoglucomutase: pgm (MMOR_46250).
Step 3: D-Glucose 1-phosphate <=> UDP-glucose. UTP + D-Glucose 1-phosphate <=> Diphosphate + UDP-glucose (R00289, EC 2.7.7.9). Catalysed by UTP--glucose-1-phosphate uridylyltransferase: MMOR_16560.

[Reaction sequence 41]
Step 1: Glycine + Lipoylprotein <=> [Protein]-S8-aminomethyldihydrolipoyllysine + CO2 (R03425, EC 1.4.4.2). Catalysed by glycine cleavage system P protein (glycine dehydrogenase): gcvP (MMOR_32990).
Step 2: [Protein]-S8-aminomethyldihydrolipoyllysine + Tetrahydrofolate <=> Dihydrolipoylprotein + 5,10-Methylenetetrahydrofolate + Ammonia (R04125, EC 2.1.2.10). Catalysed by glycine cleavage system T protein (aminomethyltransferase): gcvT (MMOR_30120), MMOR_34880.
Step 3: Dihydrolipoylprotein <=> Lipoylprotein. Dihydrolipoylprotein + NAD+ <=> Lipoylprotein + NADH + H+ (R03815, EC 1.8.1.4). Catalysed by dihydrolipoyl dehydrogenase: lpdA.
Step 4: From the substrate of step 2: Glycine + Tetrahydrofolate <=> Ammonia + 5,10-Methylenetetrahydrofolate. Glycine + Tetrahydrofolate + NAD+ <=> 5,10-Methylenetetrahydrofolate + Ammonia + CO2 + NADH + H+ (R01221, EC 1.4.1.27). Catalysed by glycine cleavage system P protein (glycine dehydrogenase): gcvP; dihydrolipoyl dehydrogenase: lpdA; glycine cleavage system T protein (aminomethyltransferase): gcvT, MMOR_34880; glycine cleavage system H protein: gcvH (MMOR_32940).

[Reaction sequence 42]
Step 1: 3-Methyl-2-oxobutanoic acid + Acetyl-CoA <=> alpha-Isopropylmalate. alpha-Isopropylmalate + CoA <=> Acetyl-CoA + 3-Methyl-2-oxobutanoic acid + H2O (R01213, EC 2.3.3.13). Catalysed by 2-isopropylmalate synthase: leuA (MMOR_09020).
Step 2: alpha-Isopropylmalate => (2R,3S)-3-Isopropylmalate. alpha-Isopropylmalate <=> 2-Isopropylmaleate + H2O (R03968, EC 4.2.1.33). Catalysed by 3-isopropylmalate/(R)-2-methylmalate dehydratase large subunit: leuC (MMOR_43510); 3-isopropylmalate/(R)-2-methylmalate dehydratase small subunit: leuD (MMOR_43500). Then: (2R,3S)-3-Isopropylmalate <=> 2-Isopropylmaleate + H2O (R04001, EC 4.2.1.33). Catalysed by 3-isopropylmalate/(R)-2-methylmalate dehydratase large subunit: leuC; 3-isopropylmalate/(R)-2-methylmalate dehydratase small subunit: leuD.
Step 3: (2R,3S)-3-Isopropylmalate <=> 4-Methyl-2-oxopentanoate. (2R,3S)-3-Isopropylmalate + NAD+ <=> (2S)-2-Isopropyl-3-oxosuccinate + NADH + H+ (R04426, EC 1.1.1.85). Catalysed by 3-isopropylmalate dehydrogenase: leuB (MMOR_43680). Then: 4-Methyl-2-oxopentanoate + CO2 <=> (2S)-2-Isopropyl-3-oxosuccinate (R01652). Non-enzymatic.

[Reaction sequence 43]
Step 1: D-Glucose 1-phosphate <=> dTDP-glucose. dTTP + D-Glucose 1-phosphate <=> Diphosphate + dTDP-glucose (R02328, EC 2.7.7.24). Catalysed by glucose-1-phosphate thymidylyltransferase: rmlA (MMOR_60790).
Step 2: dTDP-glucose <=> dTDP-4-oxo-6-deoxy-D-glucose. dTDP-glucose <=> dTDP-4-oxo-6-deoxy-D-glucose + H2O (R06513, EC 4.2.1.46). Catalysed by dTDP-glucose 4,6-dehydratase: rmlB (MMOR_53450).
Step 3: dTDP-4-oxo-6-deoxy-D-glucose <=> dTDP-4-dehydro-beta-L-rhamnose (R06514, EC 5.1.3.13). Catalysed by dTDP-4-dehydrorhamnose 3,5-epimerase: rmlC (MMOR_53460).
Step 4: dTDP-4-dehydro-beta-L-rhamnose <=> dTDP-L-rhamnose. dTDP-L-rhamnose + NADP+ <=> dTDP-4-dehydro-beta-L-rhamnose + NADPH + H+ (R02777, EC 1.1.1.133). Catalysed by dTDP-4-dehydrorhamnose reductase: rmlD (MMOR_51260).

[Reaction sequence 44 (genes listed for only part of it)]
Step 1: D-Glucose 1-phosphate <=> UDP-glucose. Reaction R00289 (MMOR_16560), as in step 3 of reaction sequence 40.
Step 2: UDP-glucose <=> Amylose. UDP-glucose + Amylose <=> UDP + Amylose (R00292, EC 2.4.1.11). Catalysed by glycogen synthase: MMOR_44030.
Step 3: From the substrate of step 1: D-Glucose 1-phosphate <=> ADP-glucose. ATP + D-Glucose 1-phosphate <=> Diphosphate + ADP-glucose (R00948, EC 2.7.7.27). Catalysed by glucose-1-phosphate adenylyltransferase: glgC (MMOR_20860).
Step 4: ADP-glucose <=> Amylose. Reaction R02421. No gene is listed for this step.
Step 5: Amylose <=> Starch (R02110, EC 2.4.1.18). Catalysed by 1,4-alpha-glucan branching enzyme: glgB (MMOR_22420); 1,4-alpha-glucan branching enzyme: MMOR_44020.

[Reaction sequence 45]
Step 1: Octanoyl-[acp] <=> [Lipoyl-carrier protein E2]-N6-octanoyl-L-lysine. Octanoyl-[acp] + Lipoyl-carrier protein E2 <=> [Lipoyl-carrier protein E2]-N6-octanoyl-L-lysine + Acyl-carrier protein (R12427, EC 2.3.1.181). Catalysed by lipoyl(octanoyl) transferase: lipB (MMOR_30050).
Step 2: [Lipoyl-carrier protein E2]-N6-octanoyl-L-lysine <=> Enzyme N6-(dihydrolipoyl)lysine. [Lipoyl-carrier protein E2]-N6-octanoyl-L-lysine + [Fe-S] cluster scaffold protein carrying a [4Fe-4S]2+ cluster + 2 S-Adenosyl-L-methionine + 2 Reduced [2Fe-2S] ferredoxin + 8 H+ <=> Enzyme N6-(dihydrolipoyl)lysine + [Fe-S] cluster scaffold protein + 2 Hydrogen sulfide + 4 Fe2+ + 2 L-Methionine + 2 5'-Deoxyadenosine + 2 Oxidized [2Fe-2S] ferredoxin (R12423, EC 2.8.1.8). Catalysed by lipoyl synthase: lipA (MMOR_30040).
Step 3: From the substrate of step 1: Octanoyl-[acp] <=> [Glycine cleavage system H]-N6-octanoyl-L-lysine. Octanoyl-[acp] + Glycine cleavage system H <=> [Glycine cleavage system H]-N6-octanoyl-L-lysine + Acyl-carrier protein (R12428, EC 2.3.1.181). Catalysed by lipoyl(octanoyl) transferase: lipB.
Step 4: [Glycine cleavage system H]-N6-octanoyl-L-lysine <=> Dihydrolipoylprotein. [Glycine cleavage system H]-N6-octanoyl-L-lysine + [Fe-S] cluster scaffold protein carrying a [4Fe-4S]2+ cluster + 2 S-Adenosyl-L-methionine + 2 Reduced [2Fe-2S] ferredoxin + 8 H+ <=> Dihydrolipoylprotein + [Fe-S] cluster scaffold protein + 2 Hydrogen sulfide + 4 Fe2+ + 2 L-Methionine + 2 5'-Deoxyadenosine + 2 Oxidized [2Fe-2S] ferredoxin (R12424, EC 2.8.1.8). Catalysed by lipoyl synthase: lipA.

[Reaction sequence 46]
Step 1: L-Ornithine <=> L-Glutamate 5-semialdehyde. L-Ornithine + 2-Oxoglutarate <=> L-Glutamate 5-semialdehyde + L-Glutamate (R00667, EC 2.6.1.13). Catalysed by ornithine--oxo-acid transaminase: rocD (MMOR_54260).
Step 2: L-Glutamate 5-semialdehyde <=> (S)-1-Pyrroline-5-carboxylate. L-Glutamate 5-semialdehyde <=> (S)-1-Pyrroline-5-carboxylate + H2O (R03314). Non-enzymatic.
Step 3: (S)-1-Pyrroline-5-carboxylate <=> L-Proline. L-Proline + NAD+ <=> (S)-1-Pyrroline-5-carboxylate + NADH + H+ (R01248, EC 1.5.1.2). Catalysed by pyrroline-5-carboxylate reductase: proC (MMOR_57980). Alternatively: L-Proline + NADP+ <=> (S)-1-Pyrroline-5-carboxylate + NADPH + H+ (R01251, EC 1.5.1.2). Catalysed by pyrroline-5-carboxylate reductase: proC.
Step 4: L-Proline <=> (S)-1-Pyrroline-5-carboxylate. L-Proline + Quinone <=> (S)-1-Pyrroline-5-carboxylate + Hydroquinone (R01253, EC 1.5.5.2). Catalysed by proline dehydrogenase: MMOR_20660.

[Reaction sequence 47]
Step 1: 3-Phospho-D-glycerate <=> 3-Phosphonooxypyruvate. 3-Phospho-D-glycerate + NAD+ <=> 3-Phosphonooxypyruvate + NADH + H+ (R01513, EC 1.1.1.95). Catalysed by D-3-phosphoglycerate dehydrogenase / 2-oxoglutarate reductase: serA (MMOR_43690), MMOR_46540, serA2 (MMOR_53720).
Step 2: 3-Phosphonooxypyruvate <=> O-Phospho-L-serine. O-Phospho-L-serine + 2-Oxoglutarate <=> 3-Phosphonooxypyruvate + L-Glutamate (R04173, EC 2.6.1.52). Catalysed by phosphoserine aminotransferase: serC (MMOR_14680).
Step 3: O-Phospho-L-serine <=> L-Serine. O-Phospho-L-serine + H2O <=> L-Serine + Orthophosphate (R00582, EC 3.1.3.3). Catalysed by phosphoserine phosphatase: serB (MMOR_44190).

[Reaction sequence 48]
Step 1: Dimethylallyl diphosphate + Isopentenyl diphosphate <=> Geranyl diphosphate. Dimethylallyl diphosphate + Isopentenyl diphosphate <=> Diphosphate + Geranyl diphosphate (R01658, EC 2.5.1.1). Catalysed by geranylgeranyl diphosphate synthase, type I: MMOR_30500.
Step 2: Geranyl diphosphate + Isopentenyl diphosphate <=> trans,trans-Farnesyl diphosphate. Geranyl diphosphate + Isopentenyl diphosphate <=> Diphosphate + trans,trans-Farnesyl diphosphate (R02003, EC 2.5.1.10). Catalysed by geranylgeranyl diphosphate synthase, type I: MMOR_30500.
Step 3: trans,trans-Farnesyl diphosphate + Isopentenyl diphosphate <=> Geranylgeranyl diphosphate. trans,trans-Farnesyl diphosphate + Isopentenyl diphosphate <=> Diphosphate + Geranylgeranyl diphosphate (R02061, EC 2.5.1.29). Catalysed by geranylgeranyl diphosphate synthase, type I: MMOR_30500.

[Reaction sequence 49]
Step 1: L-Glutamate <=> L-Glutamyl 5-phosphate. ATP + L-Glutamate <=> ADP + L-Glutamyl 5-phosphate (R00239, EC 2.7.2.11). Catalysed by glutamate 5-kinase: proB (MMOR_26350).
Step 2: L-Glutamyl 5-phosphate <=> L-Glutamate 5-semialdehyde. L-Glutamate 5-semialdehyde + Orthophosphate + NADP+ <=> L-Glutamyl 5-phosphate + NADPH + H+ (R03313, EC 1.2.1.41). Catalysed by glutamate-5-semialdehyde dehydrogenase: proA (MMOR_26460).
Step 3: L-Glutamate 5-semialdehyde <=> (S)-1-Pyrroline-5-carboxylate. L-Glutamate 5-semialdehyde <=> (S)-1-Pyrroline-5-carboxylate + H2O (R03314). Non-enzymatic.
Step 4: (S)-1-Pyrroline-5-carboxylate <=> L-Proline. Reaction R01251 (proC), as in step 3 of reaction sequence 46.

[Reaction sequence 50]
Step 1: Triacylglycerol <=> 1,2-Diacyl-sn-glycerol. Triacylglycerol + H2O <=> 1,2-Diacyl-sn-glycerol + Fatty acid (R02250, EC 3.1.1.3). Catalysed by triacylglycerol lipase: MMOR_29840.
Step 2: 1,2-Diacyl-sn-glycerol <=> 1-Acylglycerol. 1,2-Diacyl-sn-glycerol + H2O <=> 1-Acylglycerol + Fatty acid (R02687, EC 3.1.1.3). Catalysed by triacylglycerol lipase: MMOR_29840.
Step 3: 1-Acylglycerol <=> Glycerol. 1-Acylglycerol + H2O <=> Glycerol + Fatty acid (R01351, EC 3.1.1.23). Catalysed by acylglycerol lipase: MMOR_02510.

[Reaction sequence 51]
Step 1: Propanoyl-CoA <=> (S)-Methylmalonyl-CoA. ATP + Propanoyl-CoA + HCO3- <=> ADP + Orthophosphate + (S)-Methylmalonyl-CoA (R01859, EC 6.4.1.3). Catalysed by acetyl-CoA/propionyl-CoA/long-chain acyl-CoA carboxylase, biotin carboxylase, biotin carboxyl carrier protein: MMOR_51410; acetyl-CoA/propionyl-CoA carboxylase carboxyl transferase subunit: MMOR_29420; propionyl-CoA/long-chain acyl-CoA carboxylase carboxyl transferase subunit: MMOR_51360; acyl-CoA carboxylase epsilon subunit: MMOR_51370.
Step 2: (S)-Methylmalonyl-CoA <=> (R)-Methylmalonyl-CoA. (R)-Methylmalonyl-CoA <=> (S)-Methylmalonyl-CoA (R02765, EC 5.1.99.1). Catalysed by methylmalonyl-CoA/ethylmalonyl-CoA epimerase: mce (MMOR_22380).
Step 3: (R)-Methylmalonyl-CoA <=> Succinyl-CoA (R00833, EC 5.4.99.2). Catalysed by methylmalonyl-CoA mutase: MMOR_37140, mutA (MMOR_37150); methylmalonyl-CoA mutase, N-terminal domain: MMOR_22810; methylmalonyl-CoA mutase, C-terminal domain: MMOR_22820.

[Reaction sequence 52]
Step 1: Nitrate <=> Nitrite. Nitrite + Acceptor + H2O <=> Nitrate + Reduced acceptor (R00798, EC 1.7.99.-). Catalysed by nitrate reductase / nitrite oxidoreductase, alpha subunit: MMOR_44660; nitrate reductase / nitrite oxidoreductase, beta subunit: narH (MMOR_44650); nitrate reductase gamma subunit: narI (MMOR_44630). Alternatively: Nitrate + Hydroquinone <=> Nitrite + Quinone + H2O (R09497, EC 1.7.5.1). Catalysed by nitrate reductase / nitrite oxidoreductase, alpha subunit: MMOR_44660; nitrate reductase / nitrite oxidoreductase, beta subunit: narH; nitrate reductase gamma subunit: narI.
Step 2: Nitrite <=> Ammonia. Ammonia + 3 NAD+ + 2 H2O <=> Nitrite + 3 NADH + 3 H+ (R00787, EC 1.7.1.15). Catalysed by nitrite reductase (NADH) large subunit: nirB (MMOR_01660); nitrite reductase (NADH) small subunit: nirD (MMOR_01650).

[Reaction sequence 53]
Step 1: Pyruvate + Thiamin diphosphate => 2-(alpha-Hydroxyethyl)thiamine diphosphate. Pyruvate + Thiamin diphosphate <=> 2-(alpha-Hydroxyethyl)thiamine diphosphate + CO2 (R00014, EC 1.2.4.1, 2.2.1.6). Catalysed by pyruvate dehydrogenase E1 component: aceE (MMOR_29480); acetolactate synthase I/II/III large subunit: MMOR_15460, ilvB, MMOR_53610; acetolactate synthase I/III small subunit: ilvH.
Step 2: 2-(alpha-Hydroxyethyl)thiamine diphosphate + Enzyme N6-(lipoyl)lysine <=> [Dihydrolipoyllysine-residue acetyltransferase] S-acetyldihydrolipoyllysine + Thiamin diphosphate (R03270, EC 1.2.4.1). Catalysed by pyruvate dehydrogenase E1 component: aceE.
Step 3: [Dihydrolipoyllysine-residue acetyltransferase] S-acetyldihydrolipoyllysine => Acetyl-CoA + Enzyme N6-(dihydrolipoyl)lysine. Acetyl-CoA + Enzyme N6-(dihydrolipoyl)lysine <=> CoA + [Dihydrolipoyllysine-residue acetyltransferase] S-acetyldihydrolipoyllysine (R02569, EC 2.3.1.12). Catalysed by pyruvate dehydrogenase E2 component (dihydrolipoyllysine-residue acetyltransferase): sucB (MMOR_30070).
- Alternative to steps 1-3: Pyruvate <=> Acetyl-CoA. Pyruvate + CoA + NAD+ <=> Acetyl-CoA + CO2 + NADH + H+ (R00209, EC 1.2.1.104). Catalysed by pyruvate dehydrogenase E1 component: aceE; dihydrolipoyl dehydrogenase: lpdA; pyruvate dehydrogenase E2 component (dihydrolipoyllysine-residue acetyltransferase): sucB. Alternatively: 2 Reduced ferredoxin + Acetyl-CoA + CO2 + 2 H+ <=> 2 Oxidized ferredoxin + Pyruvate + CoA (R01196, EC 1.2.7.11). Catalysed by 2-oxoglutarate/2-oxoacid ferredoxin oxidoreductase subunit alpha: MMOR_26160; 2-oxoglutarate/2-oxoacid ferredoxin oxidoreductase subunit beta: orB.
Step 4: Enzyme N6-(dihydrolipoyl)lysine <=> Enzyme N6-(lipoyl)lysine. Reaction R07618 (lpdA), as in step 6 of reaction sequence 4.

[Reaction sequence 54]
Step 1: Phosphatidate <=> CDP-diacylglycerol. CTP + Phosphatidate <=> Diphosphate + CDP-diacylglycerol (R01799, EC 2.7.7.41). Catalysed by phosphatidate cytidylyltransferase: cdsA (MMOR_42220).
Step 2: CDP-diacylglycerol <=> Phosphatidylserine. CDP-diacylglycerol + L-Serine <=> CMP + Phosphatidylserine (R01800, EC 2.7.8.8). Catalysed by CDP-diacylglycerol---serine O-phosphatidyltransferase: MMOR_59370.
Step 3: Phosphatidylserine <=> Phosphatidylethanolamine. Phosphatidylserine <=> Phosphatidylethanolamine + CO2 (R02055, EC 4.1.1.65). Catalysed by phosphatidylserine decarboxylase: psd (MMOR_59360).

[Reaction sequence 55]
Step 1: D-Fructose 6-phosphate <=> D-Mannose 6-phosphate. D-Mannose 6-phosphate <=> D-Fructose 6-phosphate (R00772, EC 5.3.1.8). Catalysed by mannose-6-phosphate isomerase: manA (MMOR_51150).
Step 2: D-Mannose 6-phosphate <=> D-Mannose 1-phosphate (R01818, EC 5.4.2.8). Catalysed by phosphomannomutase: manB_1 (MMOR_51170), MMOR_51870.
Step 3: D-Mannose 1-phosphate <=> GDP-mannose. GTP + D-Mannose 1-phosphate <=> Diphosphate + GDP-mannose (R00885, EC 2.7.7.13). Catalysed by mannose-1-phosphate guanylyltransferase: manB_2 (MMOR_51240).

[Reaction sequence 56]
Step 1: L-Serine + L-Homocysteine <=> L-Cystathionine. L-Serine + L-Homocysteine <=> L-Cystathionine + H2O (R01290, EC 4.2.1.22). Catalysed by cystathionine beta-synthase: MMOR_17970.
Step 2: L-Cystathionine <=> L-Cysteine. L-Cystathionine + H2O <=> L-Cysteine + Ammonia + 2-Oxobutanoate (R01001, EC 4.4.1.1). Catalysed by cystathionine gamma-lyase: MMOR_43440.

[Reaction sequence 57]
Step 1: Acetyl-CoA <=> Acetyl phosphate. Acetyl-CoA + Orthophosphate <=> CoA + Acetyl phosphate (R00230, EC 2.3.1.8). Catalysed by phosphate acetyltransferase: pta (MMOR_59860).
Step 2: Acetyl phosphate <=> Acetate. ATP + Acetate <=> ADP + Acetyl phosphate (R00315, EC 2.7.2.1). Catalysed by acetate kinase: ackA (MMOR_59850).

[Reaction sequence 58]
Step 1: GDP-mannose <=> GDP-4-dehydro-6-deoxy-D-mannose. GDP-mannose <=> GDP-4-dehydro-6-deoxy-D-mannose + H2O (R00888, EC 4.2.1.47). Catalysed by GDPmannose 4,6-dehydratase: gmdA (MMOR_49910).
Step 2: GDP-4-dehydro-6-deoxy-D-mannose <=> GDP-L-fucose. GDP-L-fucose + NADP+ <=> GDP-4-dehydro-6-deoxy-D-mannose + NADPH + H+ (R05692, EC 1.1.1.271). Catalysed by GDP-L-fucose synthase: epiA (MMOR_49900).

[Reaction sequence 59]
Step 1: UDP-glucose <=> UDP-glucuronate. UDP-glucose + H2O + 2 NAD+ <=> UDP-glucuronate + 2 NADH + 2 H+ (R00286, EC 1.1.1.22). Catalysed by UDPglucose 6-dehydrogenase: MMOR_60840.
Step 2: UDP-glucuronate <=> UDP-D-galacturonate (R01385, EC 5.1.3.6). Catalysed by UDP-glucuronate 4-epimerase: MMOR_21470, MMOR_23620.

[Reaction sequence 60]
Step 1: UDP-glucose <=> UDP-alpha-D-galactose (R00291, EC 5.1.3.2). Catalysed by UDP-glucose 4-epimerase: MMOR_11030, MMOR_14190, MMOR_57960.
Step 2: UDP-alpha-D-galactose <=> UDP-alpha-D-galactofuranose (R00505, EC 5.4.99.9). Catalysed by UDP-galactopyranose mutase: glf (MMOR_07730).

[Reaction sequence 61 (genes listed for only part of it)]
Step 1: Acetyl-CoA <=> Malonyl-CoA. Reaction R00742 (MMOR_50670, MMOR_51410, MMOR_29420), as in step 1 of reaction sequence 35.
Step 2: Malonyl-CoA + Acyl-carrier protein <=> Malonyl-[acyl-carrier protein]. Reaction R01626 (fabD, fabD2, MMOR_24470), as in step 2 of reaction sequence 35.
Step 3: Long-chain acyl-CoA + Malonyl-[acyl-carrier protein] => Long-chain 3-oxoacyl-[acyl-carrier protein]. Reaction R13257. No gene is listed for this step.
Step 4: From the product of step 2: Long-chain acyl-[acyl-carrier protein] + Malonyl-[acyl-carrier protein] => Long-chain 3-oxoacyl-[acyl-carrier protein]. Long-chain acyl-[acyl-carrier protein] + Malonyl-[acyl-carrier protein] <=> Long-chain 3-oxoacyl-[acyl-carrier protein] + CO2 + Acyl-carrier protein (R13258, EC 2.3.1.293). Catalysed by meromycolic acid 3-oxoacyl-[acyl-carrier protein] synthase I: MMOR_29440.
Step 5: Long-chain 3-oxoacyl-[acyl-carrier protein] => Long-chain (3R)-3-hydroxyacyl-[acyl-carrier protein]. Long-chain (3R)-3-hydroxyacyl-[acyl-carrier protein] + NADP+ <=> Long-chain 3-oxoacyl-[acyl-carrier protein] + NADPH + H+ (R13259, EC 1.1.1.-). Catalysed by meromycolic acid 3-oxoacyl-[acyl-carrier protein] reductase: fabG_7 (MMOR_37230).
Step 6: Long-chain (3R)-3-hydroxyacyl-[acyl-carrier protein] => Long-chain trans-2-enoyl-[acyl-carrier protein]. Long-chain (3R)-3-hydroxyacyl-[acyl-carrier protein] <=> Long-chain trans-2-enoyl-[acyl-carrier protein] + H2O (R13260, EC 4.2.1.-). Catalysed by meromycolic acid (3R)-3-hydroxyacyl-[acyl-carrier protein] dehydratase HadA: MMOR_54940; meromycolic acid (3R)-3-hydroxyacyl-[acyl-carrier protein] dehydratase HadB: hadB (MMOR_54930); meromycolic acid (3R)-3-hydroxyacyl-[acyl-carrier protein] dehydratase HadAB: MMOR_06270.
Step 7: Long-chain trans-2-enoyl-[acyl-carrier protein] => Long-chain acyl-[acyl-carrier protein]. Long-chain acyl-[acyl-carrier protein] + NAD+ <=> Long-chain trans-2-enoyl-[acyl-carrier protein] + NADH + H+ (R13261, EC 1.3.1.118). Catalysed by meromycolic acid enoyl-[acyl-carrier protein] reductase: inhA (MMOR_37220).
Step 8: From the product of step 2: Very-long-chain acyl-[acyl-carrier protein] + Malonyl-[acyl-carrier protein] => Very-long-chain 3-oxoacyl-[acyl-carrier protein]. Very-long-chain acyl-[acyl-carrier protein] + Malonyl-[acyl-carrier protein] <=> Very-long-chain 3-oxoacyl-[acyl-carrier protein] + CO2 + Acyl-carrier protein (R13262, EC 2.3.1.293). Catalysed by meromycolic acid 3-oxoacyl-[acyl-carrier protein] synthase I: MMOR_29440.
Step 9: Very-long-chain 3-oxoacyl-[acyl-carrier protein] => Very-long-chain (3R)-3-hydroxyacyl-[acyl-carrier protein]. Very-long-chain (3R)-3-hydroxyacyl-[acyl-carrier protein] + NADP+ <=> Very-long-chain 3-oxoacyl-[acyl-carrier protein] + NADPH + H+ (R13263, EC 1.1.1.-). Catalysed by meromycolic acid 3-oxoacyl-[acyl-carrier protein] reductase: fabG_7.
Step 10: Very-long-chain (3R)-3-hydroxyacyl-[acyl-carrier protein] => Very-long-chain trans-2-enoyl-[acyl-carrier protein]. Very-long-chain (3R)-3-hydroxyacyl-[acyl-carrier protein] <=> Very-long-chain trans-2-enoyl-[acyl-carrier protein] + H2O (R13264, EC 4.2.1.-). Catalysed by meromycolic acid (3R)-3-hydroxyacyl-[acyl-carrier protein] dehydratase HadA: MMOR_54940; meromycolic acid (3R)-3-hydroxyacyl-[acyl-carrier protein] dehydratase HadB: hadB; meromycolic acid (3R)-3-hydroxyacyl-[acyl-carrier protein] dehydratase HadAB: MMOR_06270.
Step 11: Very-long-chain trans-2-enoyl-[acyl-carrier protein] => Very-long-chain acyl-[acyl-carrier protein]. Very-long-chain acyl-[acyl-carrier protein] + NAD+ <=> Very-long-chain trans-2-enoyl-[acyl-carrier protein] + NADH + H+ (R13265, EC 1.3.1.118). Catalysed by meromycolic acid enoyl-[acyl-carrier protein] reductase: inhA.

The pathway described above: Metabolic pathways - Mycolicibacterium moriokaense
KEGG pathway mmor01100
